Phospholipid transfer protein (gene PLTP, UniProt P55058, HMDBP02549, locus 20q13.12); also called Lipid transfer protein II (part 17 of 22)

Organism: Homo sapiens

Associated metabolites
PA(20:4(5Z,8Z,11Z,14Z)/20:4(8Z,11Z,14Z,17Z)-2OH(5S,6R)); PA(20:4(5Z,8Z,11Z,14Z)/20:5(5Z,8Z,10E,14Z,17Z)-OH(12)); PA(20:4(5Z,8Z,11Z,14Z)/20:5(5Z,8Z,11Z,14Z,16E)-OH(18)); PA(20:4(5Z,8Z,11Z,14Z)/20:5(5Z,8Z,11Z,14Z,16E)-OH(18R)); PA(20:4(5Z,8Z,11Z,14Z)/20:5(5Z,8Z,11Z,14Z,17Z)); PA(20:4(5Z,8Z,11Z,14Z)/20:5(6E,8Z,11Z,14Z,17Z)-OH(5)); PA(20:4(5Z,8Z,11Z,14Z)/20:5(7Z,9Z,11E,13E,17Z)-3OH(5,6,15)); PA(20:4(5Z,8Z,11Z,14Z)/22:0); PA(20:4(5Z,8Z,11Z,14Z)/22:1(13Z)); PA(20:4(5Z,8Z,11Z,14Z)/22:2(13Z,16Z)); PA(20:4(5Z,8Z,11Z,14Z)/22:4(7Z,10Z,13Z,16Z)); PA(20:4(5Z,8Z,11Z,14Z)/22:5(4Z,7Z,10Z,13Z,16Z)); PA(20:4(5Z,8Z,11Z,14Z)/22:5(4Z,7Z,10Z,13Z,19Z)-O(16,17)); PA(20:4(5Z,8Z,11Z,14Z)/22:5(7Z,10Z,13Z,16Z,19Z)); PA(20:4(5Z,8Z,11Z,14Z)/22:6(4Z,7Z,10Z,12E,16Z,19Z)-OH(14)); PA(20:4(5Z,8Z,11Z,14Z)/22:6(4Z,7Z,10Z,13E,15E,19Z)-OH(17)); PA(20:4(5Z,8Z,11Z,14Z)/22:6(4Z,7Z,10Z,13Z,16Z,19Z)); PA(20:4(5Z,8Z,11Z,14Z)/22:6(4Z,7Z,11E,13Z,15E,19Z)-2OH(10S,17)); PA(20:4(5Z,8Z,11Z,14Z)/22:6(4Z,8Z,10Z,13Z,16Z,19Z)-OH(7)); PA(20:4(5Z,8Z,11Z,14Z)/22:6(5Z,7Z,10Z,13Z,16Z,19Z)-OH(4)); PA(20:4(5Z,8Z,11Z,14Z)/22:6(5Z,8E,10Z,13Z,15E,19Z)-2OH(7S, 17S)); PA(20:4(5Z,8Z,11Z,14Z)/24:0); PA(20:4(5Z,8Z,11Z,14Z)/24:1(15Z)); PA(20:4(5Z,8Z,11Z,14Z)/5-iso PGF2VI); PA(20:4(5Z,8Z,11Z,14Z)/6 keto-PGF1alpha); PA(20:4(5Z,8Z,11Z,14Z)/LTE4); PA(20:4(5Z,8Z,11Z,14Z)/PGD1); PA(20:4(5Z,8Z,11Z,14Z)/PGD2); PA(20:4(5Z,8Z,11Z,14Z)/PGE1); PA(20:4(5Z,8Z,11Z,14Z)/PGE2); PA(20:4(5Z,8Z,11Z,14Z)/PGF1alpha); PA(20:4(5Z,8Z,11Z,14Z)/PGF2alpha); PA(20:4(5Z,8Z,11Z,14Z)/PGJ2); PA(20:4(5Z,8Z,11Z,14Z)/TXB2); PA(20:4(6E,8Z,11Z,13E)-2OH(5S,15S)/10:0); PA(20:4(6E,8Z,11Z,13E)-2OH(5S,15S)/12:0); PA(20:4(6E,8Z,11Z,13E)-2OH(5S,15S)/13:0); PA(20:4(6E,8Z,11Z,13E)-2OH(5S,15S)/14:0); PA(20:4(6E,8Z,11Z,13E)-2OH(5S,15S)/14:1(9Z)); PA(20:4(6E,8Z,11Z,13E)-2OH(5S,15S)/15:0); PA(20:4(6E,8Z,11Z,13E)-2OH(5S,15S)/16:0); PA(20:4(6E,8Z,11Z,13E)-2OH(5S,15S)/16:1(9Z)); PA(20:4(6E,8Z,11Z,13E)-2OH(5S,15S)/17:0); PA(20:4(6E,8Z,11Z,13E)-2OH(5S,15S)/18:0); PA(20:4(6E,8Z,11Z,13E)-2OH(5S,15S)/18:1(11Z)); PA(20:4(6E,8Z,11Z,13E)-2OH(5S,15S)/18:1(9Z)); PA(20:4(6E,8Z,11Z,13E)-2OH(5S,15S)/18:2(9Z,11Z)); PA(20:4(6E,8Z,11Z,13E)-2OH(5S,15S)/18:2(9Z,12Z)); PA(20:4(6E,8Z,11Z,13E)-2OH(5S,15S)/18:3(6Z,9Z,12Z)); PA(20:4(6E,8Z,11Z,13E)-2OH(5S,15S)/18:3(9Z,12Z,15Z)); PA(20:4(6E,8Z,11Z,13E)-2OH(5S,15S)/18:4(6Z,9Z,12Z,15Z)); PA(20:4(6E,8Z,11Z,13E)-2OH(5S,15S)/19:0); PA(20:4(6E,8Z,11Z,13E)-2OH(5S,15S)/19:2(10Z,13Z)); PA(20:4(6E,8Z,11Z,13E)-2OH(5S,15S)/20:0); PA(20:4(6E,8Z,11Z,13E)-2OH(5S,15S)/20:1(11Z)); PA(20:4(6E,8Z,11Z,13E)-2OH(5S,15S)/20:2(11Z,14Z)); PA(20:4(6E,8Z,11Z,13E)-2OH(5S,15S)/20:3(5Z,8Z,11Z)); PA(20:4(6E,8Z,11Z,13E)-2OH(5S,15S)/20:3(8Z,11Z,14Z)); PA(20:4(6E,8Z,11Z,13E)-2OH(5S,15S)/20:4(5Z,8Z,11Z,14Z)); PA(20:4(6E,8Z,11Z,13E)-2OH(5S,15S)/20:4(8Z,11Z,14Z,17Z)); PA(20:4(6E,8Z,11Z,13E)-2OH(5S,15S)/20:5(5Z,8Z,11Z,14Z,17Z)); PA(20:4(6E,8Z,11Z,13E)-2OH(5S,15S)/21:0); PA(20:4(6E,8Z,11Z,13E)-2OH(5S,15S)/22:0); PA(20:4(6E,8Z,11Z,13E)-2OH(5S,15S)/22:1(13Z)); PA(20:4(6E,8Z,11Z,13E)-2OH(5S,15S)/22:2(13Z,16Z)); PA(20:4(6E,8Z,11Z,13E)-2OH(5S,15S)/22:4(7Z,10Z,13Z,16Z)); PA(20:4(6E,8Z,11Z,13E)-2OH(5S,15S)/22:5(4Z,7Z,10Z,13Z,16Z)); PA(20:4(6E,8Z,11Z,13E)-2OH(5S,15S)/22:5(7Z,10Z,13Z,16Z,19Z)); PA(20:4(6E,8Z,11Z,13E)-2OH(5S,15S)/22:6(4Z,7Z,10Z,13Z,16Z,19Z)); PA(20:4(6E,8Z,11Z,13E)-2OH(5S,15S)/24:0); PA(20:4(6E,8Z,11Z,13E)-2OH(5S,15S)/24:1(15Z)); PA(20:4(6E,8Z,11Z,13E)-2OH(5S,15S)/2:0); PA(20:4(6E,8Z,11Z,13E)-2OH(5S,15S)/8:0); PA(20:4(6E,8Z,11Z,13E)-2OH(5S,15S)/a-13:0); PA(20:4(6E,8Z,11Z,13E)-2OH(5S,15S)/a-15:0); PA(20:4(6E,8Z,11Z,13E)-2OH(5S,15S)/a-17:0); PA(20:4(6E,8Z,11Z,13E)-2OH(5S,15S)/a-21:0); PA(20:4(6E,8Z,11Z,13E)-2OH(5S,15S)/a-25:0); PA(20:4(6E,8Z,11Z,13E)-2OH(5S,15S)/i-12:0); PA(20:4(6E,8Z,11Z,13E)-2OH(5S,15S)/i-13:0); PA(20:4(6E,8Z,11Z,13E)-2OH(5S,15S)/i-14:0); PA(20:4(6E,8Z,11Z,13E)-2OH(5S,15S)/i-15:0); PA(20:4(6E,8Z,11Z,13E)-2OH(5S,15S)/i-16:0); PA(20:4(6E,8Z,11Z,13E)-2OH(5S,15S)/i-17:0); PA(20:4(6E,8Z,11Z,13E)-2OH(5S,15S)/i-18:0); PA(20:4(6E,8Z,11Z,13E)-2OH(5S,15S)/i-19:0); PA(20:4(6E,8Z,11Z,13E)-2OH(5S,15S)/i-20:0); PA(20:4(6E,8Z,11Z,13E)-2OH(5S,15S)/i-21:0); PA(20:4(6E,8Z,11Z,13E)-2OH(5S,15S)/i-22:0); PA(20:4(6E,8Z,11Z,13E)-2OH(5S,15S)/i-24:0); PA(20:4(6E,8Z,11Z,13E)-2OH(5S,15S)/P-16:0); PA(20:4(6E,8Z,11Z,14Z)+=O(5)/10:0); PA(20:4(6E,8Z,11Z,14Z)+=O(5)/12:0); PA(20:4(6E,8Z,11Z,14Z)+=O(5)/13:0); PA(20:4(6E,8Z,11Z,14Z)+=O(5)/14:0); PA(20:4(6E,8Z,11Z,14Z)+=O(5)/14:1(9Z)); PA(20:4(6E,8Z,11Z,14Z)+=O(5)/15:0); PA(20:4(6E,8Z,11Z,14Z)+=O(5)/16:0); PA(20:4(6E,8Z,11Z,14Z)+=O(5)/16:1(9Z)); PA(20:4(6E,8Z,11Z,14Z)+=O(5)/17:0); PA(20:4(6E,8Z,11Z,14Z)+=O(5)/18:0); PA(20:4(6E,8Z,11Z,14Z)+=O(5)/18:1(11Z)); PA(20:4(6E,8Z,11Z,14Z)+=O(5)/18:1(9Z)); PA(20:4(6E,8Z,11Z,14Z)+=O(5)/18:2(9Z,11Z)); PA(20:4(6E,8Z,11Z,14Z)+=O(5)/18:2(9Z,12Z)); PA(20:4(6E,8Z,11Z,14Z)+=O(5)/18:3(6Z,9Z,12Z)); PA(20:4(6E,8Z,11Z,14Z)+=O(5)/18:3(9Z,12Z,15Z)); PA(20:4(6E,8Z,11Z,14Z)+=O(5)/18:4(6Z,9Z,12Z,15Z)); PA(20:4(6E,8Z,11Z,14Z)+=O(5)/19:0); PA(20:4(6E,8Z,11Z,14Z)+=O(5)/19:2(10Z,13Z)); PA(20:4(6E,8Z,11Z,14Z)+=O(5)/20:0); PA(20:4(6E,8Z,11Z,14Z)+=O(5)/20:1(11Z)); PA(20:4(6E,8Z,11Z,14Z)+=O(5)/20:2(11Z,14Z)); PA(20:4(6E,8Z,11Z,14Z)+=O(5)/20:3(5Z,8Z,11Z)); PA(20:4(6E,8Z,11Z,14Z)+=O(5)/20:3(8Z,11Z,14Z)); PA(20:4(6E,8Z,11Z,14Z)+=O(5)/20:4(5Z,8Z,11Z,14Z)); PA(20:4(6E,8Z,11Z,14Z)+=O(5)/20:4(8Z,11Z,14Z,17Z)); PA(20:4(6E,8Z,11Z,14Z)+=O(5)/20:5(5Z,8Z,11Z,14Z,17Z)); PA(20:4(6E,8Z,11Z,14Z)+=O(5)/21:0); PA(20:4(6E,8Z,11Z,14Z)+=O(5)/22:0); PA(20:4(6E,8Z,11Z,14Z)+=O(5)/22:1(13Z)); PA(20:4(6E,8Z,11Z,14Z)+=O(5)/22:2(13Z,16Z)); PA(20:4(6E,8Z,11Z,14Z)+=O(5)/22:4(7Z,10Z,13Z,16Z)); PA(20:4(6E,8Z,11Z,14Z)+=O(5)/22:5(4Z,7Z,10Z,13Z,16Z)); PA(20:4(6E,8Z,11Z,14Z)+=O(5)/22:5(7Z,10Z,13Z,16Z,19Z)); PA(20:4(6E,8Z,11Z,14Z)+=O(5)/22:6(4Z,7Z,10Z,13Z,16Z,19Z)); PA(20:4(6E,8Z,11Z,14Z)+=O(5)/24:0); PA(20:4(6E,8Z,11Z,14Z)+=O(5)/24:1(15Z)); PA(20:4(6E,8Z,11Z,14Z)+=O(5)/2:0); PA(20:4(6E,8Z,11Z,14Z)+=O(5)/8:0); PA(20:4(6E,8Z,11Z,14Z)+=O(5)/a-13:0); PA(20:4(6E,8Z,11Z,14Z)+=O(5)/a-15:0); PA(20:4(6E,8Z,11Z,14Z)+=O(5)/a-17:0); PA(20:4(6E,8Z,11Z,14Z)+=O(5)/a-21:0); PA(20:4(6E,8Z,11Z,14Z)+=O(5)/a-25:0); PA(20:4(6E,8Z,11Z,14Z)+=O(5)/i-12:0); PA(20:4(6E,8Z,11Z,14Z)+=O(5)/i-13:0); PA(20:4(6E,8Z,11Z,14Z)+=O(5)/i-14:0); PA(20:4(6E,8Z,11Z,14Z)+=O(5)/i-15:0); PA(20:4(6E,8Z,11Z,14Z)+=O(5)/i-16:0); PA(20:4(6E,8Z,11Z,14Z)+=O(5)/i-17:0); PA(20:4(6E,8Z,11Z,14Z)+=O(5)/i-18:0); PA(20:4(6E,8Z,11Z,14Z)+=O(5)/i-19:0); PA(20:4(6E,8Z,11Z,14Z)+=O(5)/i-20:0); PA(20:4(6E,8Z,11Z,14Z)+=O(5)/i-21:0); PA(20:4(6E,8Z,11Z,14Z)+=O(5)/i-22:0); PA(20:4(6E,8Z,11Z,14Z)+=O(5)/i-24:0); PA(20:4(6E,8Z,11Z,14Z)+=O(5)/P-16:0); PA(20:4(6E,8Z,11Z,14Z)-OH(5S)/10:0); PA(20:4(6E,8Z,11Z,14Z)-OH(5S)/12:0); PA(20:4(6E,8Z,11Z,14Z)-OH(5S)/13:0); PA(20:4(6E,8Z,11Z,14Z)-OH(5S)/14:0); PA(20:4(6E,8Z,11Z,14Z)-OH(5S)/14:1(9Z)); PA(20:4(6E,8Z,11Z,14Z)-OH(5S)/15:0); PA(20:4(6E,8Z,11Z,14Z)-OH(5S)/16:0); PA(20:4(6E,8Z,11Z,14Z)-OH(5S)/16:1(9Z)); PA(20:4(6E,8Z,11Z,14Z)-OH(5S)/17:0); PA(20:4(6E,8Z,11Z,14Z)-OH(5S)/18:0); PA(20:4(6E,8Z,11Z,14Z)-OH(5S)/18:1(11Z)); PA(20:4(6E,8Z,11Z,14Z)-OH(5S)/18:1(9Z)); PA(20:4(6E,8Z,11Z,14Z)-OH(5S)/18:2(9Z,11Z)); PA(20:4(6E,8Z,11Z,14Z)-OH(5S)/18:2(9Z,12Z)); PA(20:4(6E,8Z,11Z,14Z)-OH(5S)/18:3(6Z,9Z,12Z)); PA(20:4(6E,8Z,11Z,14Z)-OH(5S)/18:3(9Z,12Z,15Z)); PA(20:4(6E,8Z,11Z,14Z)-OH(5S)/18:4(6Z,9Z,12Z,15Z)); PA(20:4(6E,8Z,11Z,14Z)-OH(5S)/19:0); PA(20:4(6E,8Z,11Z,14Z)-OH(5S)/19:2(10Z,13Z)); PA(20:4(6E,8Z,11Z,14Z)-OH(5S)/20:0); PA(20:4(6E,8Z,11Z,14Z)-OH(5S)/20:1(11Z)); PA(20:4(6E,8Z,11Z,14Z)-OH(5S)/20:2(11Z,14Z)); PA(20:4(6E,8Z,11Z,14Z)-OH(5S)/20:3(5Z,8Z,11Z)); PA(20:4(6E,8Z,11Z,14Z)-OH(5S)/20:3(8Z,11Z,14Z)); PA(20:4(6E,8Z,11Z,14Z)-OH(5S)/20:4(5Z,8Z,11Z,14Z)); PA(20:4(6E,8Z,11Z,14Z)-OH(5S)/20:4(8Z,11Z,14Z,17Z)); PA(20:4(6E,8Z,11Z,14Z)-OH(5S)/20:5(5Z,8Z,11Z,14Z,17Z)); PA(20:4(6E,8Z,11Z,14Z)-OH(5S)/21:0); PA(20:4(6E,8Z,11Z,14Z)-OH(5S)/22:0); PA(20:4(6E,8Z,11Z,14Z)-OH(5S)/22:1(13Z)); PA(20:4(6E,8Z,11Z,14Z)-OH(5S)/22:2(13Z,16Z)); PA(20:4(6E,8Z,11Z,14Z)-OH(5S)/22:4(7Z,10Z,13Z,16Z)); PA(20:4(6E,8Z,11Z,14Z)-OH(5S)/22:5(4Z,7Z,10Z,13Z,16Z)); PA(20:4(6E,8Z,11Z,14Z)-OH(5S)/22:5(7Z,10Z,13Z,16Z,19Z)); PA(20:4(6E,8Z,11Z,14Z)-OH(5S)/22:6(4Z,7Z,10Z,13Z,16Z,19Z)); PA(20:4(6E,8Z,11Z,14Z)-OH(5S)/24:0); PA(20:4(6E,8Z,11Z,14Z)-OH(5S)/24:1(15Z)); PA(20:4(6E,8Z,11Z,14Z)-OH(5S)/2:0); PA(20:4(6E,8Z,11Z,14Z)-OH(5S)/8:0); PA(20:4(6E,8Z,11Z,14Z)-OH(5S)/a-13:0); PA(20:4(6E,8Z,11Z,14Z)-OH(5S)/a-15:0); PA(20:4(6E,8Z,11Z,14Z)-OH(5S)/a-17:0); PA(20:4(6E,8Z,11Z,14Z)-OH(5S)/a-21:0); PA(20:4(6E,8Z,11Z,14Z)-OH(5S)/a-25:0); PA(20:4(6E,8Z,11Z,14Z)-OH(5S)/i-12:0); PA(20:4(6E,8Z,11Z,14Z)-OH(5S)/i-13:0); PA(20:4(6E,8Z,11Z,14Z)-OH(5S)/i-14:0); PA(20:4(6E,8Z,11Z,14Z)-OH(5S)/i-15:0); PA(20:4(6E,8Z,11Z,14Z)-OH(5S)/i-16:0); PA(20:4(6E,8Z,11Z,14Z)-OH(5S)/i-17:0); PA(20:4(6E,8Z,11Z,14Z)-OH(5S)/i-18:0); PA(20:4(6E,8Z,11Z,14Z)-OH(5S)/i-19:0); PA(20:4(6E,8Z,11Z,14Z)-OH(5S)/i-20:0); PA(20:4(6E,8Z,11Z,14Z)-OH(5S)/i-21:0); PA(20:4(6E,8Z,11Z,14Z)-OH(5S)/i-22:0); PA(20:4(6E,8Z,11Z,14Z)-OH(5S)/i-24:0); PA(20:4(6E,8Z,11Z,14Z)-OH(5S)/P-16:0); PA(20:4(6Z,8E,10E,14Z)-2OH(5S,12R)/10:0); PA(20:4(6Z,8E,10E,14Z)-2OH(5S,12R)/12:0); PA(20:4(6Z,8E,10E,14Z)-2OH(5S,12R)/13:0); PA(20:4(6Z,8E,10E,14Z)-2OH(5S,12R)/14:0); PA(20:4(6Z,8E,10E,14Z)-2OH(5S,12R)/14:1(9Z)); PA(20:4(6Z,8E,10E,14Z)-2OH(5S,12R)/15:0); PA(20:4(6Z,8E,10E,14Z)-2OH(5S,12R)/16:0); PA(20:4(6Z,8E,10E,14Z)-2OH(5S,12R)/16:1(9Z)); PA(20:4(6Z,8E,10E,14Z)-2OH(5S,12R)/17:0); PA(20:4(6Z,8E,10E,14Z)-2OH(5S,12R)/18:0); PA(20:4(6Z,8E,10E,14Z)-2OH(5S,12R)/18:1(11Z)); PA(20:4(6Z,8E,10E,14Z)-2OH(5S,12R)/18:1(9Z)); PA(20:4(6Z,8E,10E,14Z)-2OH(5S,12R)/18:2(9Z,11Z)); PA(20:4(6Z,8E,10E,14Z)-2OH(5S,12R)/18:2(9Z,12Z)); PA(20:4(6Z,8E,10E,14Z)-2OH(5S,12R)/18:3(6Z,9Z,12Z)); PA(20:4(6Z,8E,10E,14Z)-2OH(5S,12R)/18:3(9Z,12Z,15Z)); PA(20:4(6Z,8E,10E,14Z)-2OH(5S,12R)/18:4(6Z,9Z,12Z,15Z)); PA(20:4(6Z,8E,10E,14Z)-2OH(5S,12R)/19:0); PA(20:4(6Z,8E,10E,14Z)-2OH(5S,12R)/19:2(10Z,13Z)); PA(20:4(6Z,8E,10E,14Z)-2OH(5S,12R)/20:0); PA(20:4(6Z,8E,10E,14Z)-2OH(5S,12R)/20:1(11Z)); PA(20:4(6Z,8E,10E,14Z)-2OH(5S,12R)/20:2(11Z,14Z)); PA(20:4(6Z,8E,10E,14Z)-2OH(5S,12R)/20:3(5Z,8Z,11Z)); PA(20:4(6Z,8E,10E,14Z)-2OH(5S,12R)/20:3(8Z,11Z,14Z)); PA(20:4(6Z,8E,10E,14Z)-2OH(5S,12R)/20:4(5Z,8Z,11Z,14Z)); PA(20:4(6Z,8E,10E,14Z)-2OH(5S,12R)/20:4(8Z,11Z,14Z,17Z)); PA(20:4(6Z,8E,10E,14Z)-2OH(5S,12R)/20:5(5Z,8Z,11Z,14Z,17Z)); PA(20:4(6Z,8E,10E,14Z)-2OH(5S,12R)/21:0); PA(20:4(6Z,8E,10E,14Z)-2OH(5S,12R)/22:0); PA(20:4(6Z,8E,10E,14Z)-2OH(5S,12R)/22:1(13Z)); PA(20:4(6Z,8E,10E,14Z)-2OH(5S,12R)/22:2(13Z,16Z)); PA(20:4(6Z,8E,10E,14Z)-2OH(5S,12R)/22:4(7Z,10Z,13Z,16Z)); PA(20:4(6Z,8E,10E,14Z)-2OH(5S,12R)/22:5(4Z,7Z,10Z,13Z,16Z)); PA(20:4(6Z,8E,10E,14Z)-2OH(5S,12R)/22:5(7Z,10Z,13Z,16Z,19Z)); PA(20:4(6Z,8E,10E,14Z)-2OH(5S,12R)/22:6(4Z,7Z,10Z,13Z,16Z,19Z)); PA(20:4(6Z,8E,10E,14Z)-2OH(5S,12R)/24:0); PA(20:4(6Z,8E,10E,14Z)-2OH(5S,12R)/24:1(15Z)); PA(20:4(6Z,8E,10E,14Z)-2OH(5S,12R)/2:0); PA(20:4(6Z,8E,10E,14Z)-2OH(5S,12R)/8:0); PA(20:4(6Z,8E,10E,14Z)-2OH(5S,12R)/a-13:0); PA(20:4(6Z,8E,10E,14Z)-2OH(5S,12R)/a-15:0); PA(20:4(6Z,8E,10E,14Z)-2OH(5S,12R)/a-17:0); PA(20:4(6Z,8E,10E,14Z)-2OH(5S,12R)/a-21:0); PA(20:4(6Z,8E,10E,14Z)-2OH(5S,12R)/a-25:0); PA(20:4(6Z,8E,10E,14Z)-2OH(5S,12R)/i-12:0); PA(20:4(6Z,8E,10E,14Z)-2OH(5S,12R)/i-13:0); PA(20:4(6Z,8E,10E,14Z)-2OH(5S,12R)/i-14:0); PA(20:4(6Z,8E,10E,14Z)-2OH(5S,12R)/i-15:0); PA(20:4(6Z,8E,10E,14Z)-2OH(5S,12R)/i-16:0); PA(20:4(6Z,8E,10E,14Z)-2OH(5S,12R)/i-17:0); PA(20:4(6Z,8E,10E,14Z)-2OH(5S,12R)/i-18:0); PA(20:4(6Z,8E,10E,14Z)-2OH(5S,12R)/i-19:0); PA(20:4(6Z,8E,10E,14Z)-2OH(5S,12R)/i-20:0); PA(20:4(6Z,8E,10E,14Z)-2OH(5S,12R)/i-21:0); PA(20:4(6Z,8E,10E,14Z)-2OH(5S,12R)/i-22:0); PA(20:4(6Z,8E,10E,14Z)-2OH(5S,12R)/i-24:0); PA(20:4(6Z,8E,10E,14Z)-2OH(5S,12R)/P-16:0); PA(20:4(7E,9E,11Z,13E)-3OH(5S,6R,15S)/10:0); PA(20:4(7E,9E,11Z,13E)-3OH(5S,6R,15S)/12:0); PA(20:4(7E,9E,11Z,13E)-3OH(5S,6R,15S)/13:0); PA(20:4(7E,9E,11Z,13E)-3OH(5S,6R,15S)/14:0); PA(20:4(7E,9E,11Z,13E)-3OH(5S,6R,15S)/14:1(9Z)); PA(20:4(7E,9E,11Z,13E)-3OH(5S,6R,15S)/15:0); PA(20:4(7E,9E,11Z,13E)-3OH(5S,6R,15S)/16:0); PA(20:4(7E,9E,11Z,13E)-3OH(5S,6R,15S)/16:1(9Z)); PA(20:4(7E,9E,11Z,13E)-3OH(5S,6R,15S)/17:0); PA(20:4(7E,9E,11Z,13E)-3OH(5S,6R,15S)/18:0); PA(20:4(7E,9E,11Z,13E)-3OH(5S,6R,15S)/18:1(11Z)); PA(20:4(7E,9E,11Z,13E)-3OH(5S,6R,15S)/18:1(9Z)); PA(20:4(7E,9E,11Z,13E)-3OH(5S,6R,15S)/18:2(9Z,11Z)); PA(20:4(7E,9E,11Z,13E)-3OH(5S,6R,15S)/18:2(9Z,12Z)); PA(20:4(7E,9E,11Z,13E)-3OH(5S,6R,15S)/18:3(6Z,9Z,12Z)); PA(20:4(7E,9E,11Z,13E)-3OH(5S,6R,15S)/18:3(9Z,12Z,15Z)); PA(20:4(7E,9E,11Z,13E)-3OH(5S,6R,15S)/18:4(6Z,9Z,12Z,15Z)); PA(20:4(7E,9E,11Z,13E)-3OH(5S,6R,15S)/19:0); PA(20:4(7E,9E,11Z,13E)-3OH(5S,6R,15S)/19:2(10Z,13Z)); PA(20:4(7E,9E,11Z,13E)-3OH(5S,6R,15S)/20:0); PA(20:4(7E,9E,11Z,13E)-3OH(5S,6R,15S)/20:1(11Z)); PA(20:4(7E,9E,11Z,13E)-3OH(5S,6R,15S)/20:2(11Z,14Z)); PA(20:4(7E,9E,11Z,13E)-3OH(5S,6R,15S)/20:3(5Z,8Z,11Z)); PA(20:4(7E,9E,11Z,13E)-3OH(5S,6R,15S)/20:3(8Z,11Z,14Z)); PA(20:4(7E,9E,11Z,13E)-3OH(5S,6R,15S)/20:4(5Z,8Z,11Z,14Z)); PA(20:4(7E,9E,11Z,13E)-3OH(5S,6R,15S)/20:4(8Z,11Z,14Z,17Z)); PA(20:4(7E,9E,11Z,13E)-3OH(5S,6R,15S)/20:5(5Z,8Z,11Z,14Z,17Z)); PA(20:4(7E,9E,11Z,13E)-3OH(5S,6R,15S)/21:0); PA(20:4(7E,9E,11Z,13E)-3OH(5S,6R,15S)/22:0); PA(20:4(7E,9E,11Z,13E)-3OH(5S,6R,15S)/22:1(13Z)); PA(20:4(7E,9E,11Z,13E)-3OH(5S,6R,15S)/22:2(13Z,16Z)); PA(20:4(7E,9E,11Z,13E)-3OH(5S,6R,15S)/22:4(7Z,10Z,13Z,16Z)); PA(20:4(7E,9E,11Z,13E)-3OH(5S,6R,15S)/22:5(4Z,7Z,10Z,13Z,16Z)); PA(20:4(7E,9E,11Z,13E)-3OH(5S,6R,15S)/22:5(7Z,10Z,13Z,16Z,19Z)); PA(20:4(7E,9E,11Z,13E)-3OH(5S,6R,15S)/22:6(4Z,7Z,10Z,13Z,16Z,19Z)); PA(20:4(7E,9E,11Z,13E)-3OH(5S,6R,15S)/24:0); PA(20:4(7E,9E,11Z,13E)-3OH(5S,6R,15S)/24:1(15Z)); PA(20:4(7E,9E,11Z,13E)-3OH(5S,6R,15S)/2:0); PA(20:4(7E,9E,11Z,13E)-3OH(5S,6R,15S)/8:0); PA(20:4(7E,9E,11Z,13E)-3OH(5S,6R,15S)/a-13:0); PA(20:4(7E,9E,11Z,13E)-3OH(5S,6R,15S)/a-15:0); PA(20:4(7E,9E,11Z,13E)-3OH(5S,6R,15S)/a-17:0); PA(20:4(7E,9E,11Z,13E)-3OH(5S,6R,15S)/a-21:0); PA(20:4(7E,9E,11Z,13E)-3OH(5S,6R,15S)/a-25:0); PA(20:4(7E,9E,11Z,13E)-3OH(5S,6R,15S)/i-12:0); PA(20:4(7E,9E,11Z,13E)-3OH(5S,6R,15S)/i-13:0); PA(20:4(7E,9E,11Z,13E)-3OH(5S,6R,15S)/i-14:0); PA(20:4(7E,9E,11Z,13E)-3OH(5S,6R,15S)/i-15:0); PA(20:4(7E,9E,11Z,13E)-3OH(5S,6R,15S)/i-16:0); PA(20:4(7E,9E,11Z,13E)-3OH(5S,6R,15S)/i-17:0); PA(20:4(7E,9E,11Z,13E)-3OH(5S,6R,15S)/i-18:0); PA(20:4(7E,9E,11Z,13E)-3OH(5S,6R,15S)/i-19:0); PA(20:4(7E,9E,11Z,13E)-3OH(5S,6R,15S)/i-20:0); PA(20:4(7E,9E,11Z,13E)-3OH(5S,6R,15S)/i-21:0); PA(20:4(7E,9E,11Z,13E)-3OH(5S,6R,15S)/i-22:0); PA(20:4(7E,9E,11Z,13E)-3OH(5S,6R,15S)/i-24:0); PA(20:4(7E,9E,11Z,13E)-3OH(5S,6R,15S)/P-16:0); PA(20:4(8Z,11Z,14Z,17Z)-2OH(5S,6R)/10:0); PA(20:4(8Z,11Z,14Z,17Z)-2OH(5S,6R)/12:0); PA(20:4(8Z,11Z,14Z,17Z)-2OH(5S,6R)/13:0); PA(20:4(8Z,11Z,14Z,17Z)-2OH(5S,6R)/14:0); PA(20:4(8Z,11Z,14Z,17Z)-2OH(5S,6R)/14:1(9Z)); PA(20:4(8Z,11Z,14Z,17Z)-2OH(5S,6R)/15:0); PA(20:4(8Z,11Z,14Z,17Z)-2OH(5S,6R)/16:0); PA(20:4(8Z,11Z,14Z,17Z)-2OH(5S,6R)/16:1(9Z)); PA(20:4(8Z,11Z,14Z,17Z)-2OH(5S,6R)/17:0); PA(20:4(8Z,11Z,14Z,17Z)-2OH(5S,6R)/18:0); PA(20:4(8Z,11Z,14Z,17Z)-2OH(5S,6R)/18:1(11Z)); PA(20:4(8Z,11Z,14Z,17Z)-2OH(5S,6R)/18:1(9Z)); PA(20:4(8Z,11Z,14Z,17Z)-2OH(5S,6R)/18:2(9Z,11Z)); PA(20:4(8Z,11Z,14Z,17Z)-2OH(5S,6R)/18:2(9Z,12Z)); PA(20:4(8Z,11Z,14Z,17Z)-2OH(5S,6R)/18:3(6Z,9Z,12Z)); PA(20:4(8Z,11Z,14Z,17Z)-2OH(5S,6R)/18:3(9Z,12Z,15Z)); PA(20:4(8Z,11Z,14Z,17Z)-2OH(5S,6R)/18:4(6Z,9Z,12Z,15Z)); PA(20:4(8Z,11Z,14Z,17Z)-2OH(5S,6R)/19:0); PA(20:4(8Z,11Z,14Z,17Z)-2OH(5S,6R)/19:2(10Z,13Z)); PA(20:4(8Z,11Z,14Z,17Z)-2OH(5S,6R)/20:0); PA(20:4(8Z,11Z,14Z,17Z)-2OH(5S,6R)/20:1(11Z)); PA(20:4(8Z,11Z,14Z,17Z)-2OH(5S,6R)/20:2(11Z,14Z)); PA(20:4(8Z,11Z,14Z,17Z)-2OH(5S,6R)/20:3(5Z,8Z,11Z)); PA(20:4(8Z,11Z,14Z,17Z)-2OH(5S,6R)/20:3(8Z,11Z,14Z)); PA(20:4(8Z,11Z,14Z,17Z)-2OH(5S,6R)/20:4(5Z,8Z,11Z,14Z)); PA(20:4(8Z,11Z,14Z,17Z)-2OH(5S,6R)/20:4(8Z,11Z,14Z,17Z)); PA(20:4(8Z,11Z,14Z,17Z)-2OH(5S,6R)/20:5(5Z,8Z,11Z,14Z,17Z)); PA(20:4(8Z,11Z,14Z,17Z)-2OH(5S,6R)/21:0); PA(20:4(8Z,11Z,14Z,17Z)-2OH(5S,6R)/22:0); PA(20:4(8Z,11Z,14Z,17Z)-2OH(5S,6R)/22:1(13Z)); PA(20:4(8Z,11Z,14Z,17Z)-2OH(5S,6R)/22:2(13Z,16Z)); PA(20:4(8Z,11Z,14Z,17Z)-2OH(5S,6R)/22:4(7Z,10Z,13Z,16Z)); PA(20:4(8Z,11Z,14Z,17Z)-2OH(5S,6R)/22:5(4Z,7Z,10Z,13Z,16Z)); PA(20:4(8Z,11Z,14Z,17Z)-2OH(5S,6R)/22:5(7Z,10Z,13Z,16Z,19Z)); PA(20:4(8Z,11Z,14Z,17Z)-2OH(5S,6R)/22:6(4Z,7Z,10Z,13Z,16Z,19Z)); PA(20:4(8Z,11Z,14Z,17Z)-2OH(5S,6R)/24:0); PA(20:4(8Z,11Z,14Z,17Z)-2OH(5S,6R)/24:1(15Z)); PA(20:4(8Z,11Z,14Z,17Z)-2OH(5S,6R)/2:0); PA(20:4(8Z,11Z,14Z,17Z)-2OH(5S,6R)/8:0); PA(20:4(8Z,11Z,14Z,17Z)-2OH(5S,6R)/a-13:0); PA(20:4(8Z,11Z,14Z,17Z)-2OH(5S,6R)/a-15:0); PA(20:4(8Z,11Z,14Z,17Z)-2OH(5S,6R)/a-17:0); PA(20:4(8Z,11Z,14Z,17Z)-2OH(5S,6R)/a-21:0); PA(20:4(8Z,11Z,14Z,17Z)-2OH(5S,6R)/a-25:0); PA(20:4(8Z,11Z,14Z,17Z)-2OH(5S,6R)/i-12:0); PA(20:4(8Z,11Z,14Z,17Z)-2OH(5S,6R)/i-13:0); PA(20:4(8Z,11Z,14Z,17Z)-2OH(5S,6R)/i-14:0); PA(20:4(8Z,11Z,14Z,17Z)-2OH(5S,6R)/i-15:0); PA(20:4(8Z,11Z,14Z,17Z)-2OH(5S,6R)/i-16:0); PA(20:4(8Z,11Z,14Z,17Z)-2OH(5S,6R)/i-17:0); PA(20:4(8Z,11Z,14Z,17Z)-2OH(5S,6R)/i-18:0); PA(20:4(8Z,11Z,14Z,17Z)-2OH(5S,6R)/i-19:0); PA(20:4(8Z,11Z,14Z,17Z)-2OH(5S,6R)/i-20:0); PA(20:4(8Z,11Z,14Z,17Z)-2OH(5S,6R)/i-21:0); PA(20:4(8Z,11Z,14Z,17Z)-2OH(5S,6R)/i-22:0); PA(20:4(8Z,11Z,14Z,17Z)-2OH(5S,6R)/i-24:0); PA(20:4(8Z,11Z,14Z,17Z)-2OH(5S,6R)/P-16:0); PA(20:4(8Z,11Z,14Z,17Z)/14:0); PA(20:4(8Z,11Z,14Z,17Z)/14:1(9Z)); PA(20:4(8Z,11Z,14Z,17Z)/15:0); PA(20:4(8Z,11Z,14Z,17Z)/16:0); PA(20:4(8Z,11Z,14Z,17Z)/16:1(9Z)); PA(20:4(8Z,11Z,14Z,17Z)/18:0); PA(20:4(8Z,11Z,14Z,17Z)/18:1(11Z)); PA(20:4(8Z,11Z,14Z,17Z)/18:1(12Z)-2OH(9,10)); PA(20:4(8Z,11Z,14Z,17Z)/18:1(12Z)-O(9S,10R)); PA(20:4(8Z,11Z,14Z,17Z)/18:1(9Z)); PA(20:4(8Z,11Z,14Z,17Z)/18:1(9Z)-O(12,13)); PA(20:4(8Z,11Z,14Z,17Z)/18:2(10E,12Z)+=O(9)); PA(20:4(8Z,11Z,14Z,17Z)/18:2(9Z,11E)+=O(13)); PA(20:4(8Z,11Z,14Z,17Z)/18:2(9Z,12Z)); PA(20:4(8Z,11Z,14Z,17Z)/18:3(10,12,15)-OH(9)); PA(20:4(8Z,11Z,14Z,17Z)/18:3(6Z,9Z,12Z)); PA(20:4(8Z,11Z,14Z,17Z)/18:3(9,11,15)-OH(13)); PA(20:4(8Z,11Z,14Z,17Z)/18:3(9Z,12Z,15Z)); PA(20:4(8Z,11Z,14Z,17Z)/18:4(6Z,9Z,12Z,15Z)); PA(20:4(8Z,11Z,14Z,17Z)/20:0); PA(20:4(8Z,11Z,14Z,17Z)/20:1(11Z)); PA(20:4(8Z,11Z,14Z,17Z)/20:2(11Z,14Z)); PA(20:4(8Z,11Z,14Z,17Z)/20:3(5Z,11Z,14Z)-O(8,9)); PA(20:4(8Z,11Z,14Z,17Z)/20:3(5Z,8Z,11Z)); PA(20:4(8Z,11Z,14Z,17Z)/20:3(5Z,8Z,11Z)-O(14R,15S)); PA(20:4(8Z,11Z,14Z,17Z)/20:3(5Z,8Z,14Z)-O(11S,12R)); PA(20:4(8Z,11Z,14Z,17Z)/20:3(6,8,11)-OH(5)); PA(20:4(8Z,11Z,14Z,17Z)/20:3(8Z,11Z,14Z)); PA(20:4(8Z,11Z,14Z,17Z)/20:3(8Z,11Z,14Z)-2OH(5,6)); PA(20:4(8Z,11Z,14Z,17Z)/20:3(8Z,11Z,14Z)-O(5,6)); PA(20:4(8Z,11Z,14Z,17Z)/20:4(5E,8Z,12Z,14Z)-OH(11R)); PA(20:4(8Z,11Z,14Z,17Z)/20:4(5Z,7E,11Z,14Z)-OH(9)); PA(20:4(8Z,11Z,14Z,17Z)/20:4(5Z,8Z,10E,14Z)-OH(12S)); PA(20:4(8Z,11Z,14Z,17Z)/20:4(5Z,8Z,11Z,13E)+=O(15)); PA(20:4(8Z,11Z,14Z,17Z)/20:4(5Z,8Z,11Z,13E)-OH(15S)); PA(20:4(8Z,11Z,14Z,17Z)/20:4(5Z,8Z,11Z,14Z)); PA(20:4(8Z,11Z,14Z,17Z)/20:4(5Z,8Z,11Z,14Z)-OH(16R)); PA(20:4(8Z,11Z,14Z,17Z)/20:4(5Z,8Z,11Z,14Z)-OH(17)); PA(20:4(8Z,11Z,14Z,17Z)/20:4(5Z,8Z,11Z,14Z)-OH(18R)); PA(20:4(8Z,11Z,14Z,17Z)/20:4(5Z,8Z,11Z,14Z)-OH(19S)); PA(20:4(8Z,11Z,14Z,17Z)/20:4(5Z,8Z,11Z,14Z)-OH(20)); PA(20:4(8Z,11Z,14Z,17Z)/20:4(6E,8Z,11Z,13E)-2OH(5S,15S)); PA(20:4(8Z,11Z,14Z,17Z)/20:4(6E,8Z,11Z,14Z)+=O(5)); PA(20:4(8Z,11Z,14Z,17Z)/20:4(6E,8Z,11Z,14Z)-OH(5S)); PA(20:4(8Z,11Z,14Z,17Z)/20:4(6Z,8E,10E,14Z)-2OH(5S,12R)); PA(20:4(8Z,11Z,14Z,17Z)/20:4(7E,9E,11Z,13E)-3OH(5S,6R,15S)); PA(20:4(8Z,11Z,14Z,17Z)/20:4(8Z,11Z,14Z,17Z)); PA(20:4(8Z,11Z,14Z,17Z)/20:4(8Z,11Z,14Z,17Z)-2OH(5S,6R)); PA(20:4(8Z,11Z,14Z,17Z)/20:5(5Z,8Z,10E,14Z,17Z)-OH(12)); PA(20:4(8Z,11Z,14Z,17Z)/20:5(5Z,8Z,11Z,14Z,16E)-OH(18)); PA(20:4(8Z,11Z,14Z,17Z)/20:5(5Z,8Z,11Z,14Z,16E)-OH(18R)); PA(20:4(8Z,11Z,14Z,17Z)/20:5(5Z,8Z,11Z,14Z,17Z)); PA(20:4(8Z,11Z,14Z,17Z)/20:5(6E,8Z,11Z,14Z,17Z)-OH(5)); PA(20:4(8Z,11Z,14Z,17Z)/20:5(7Z,9Z,11E,13E,17Z)-3OH(5,6,15)); PA(20:4(8Z,11Z,14Z,17Z)/22:0); PA(20:4(8Z,11Z,14Z,17Z)/22:1(13Z)); PA(20:4(8Z,11Z,14Z,17Z)/22:2(13Z,16Z)); PA(20:4(8Z,11Z,14Z,17Z)/22:4(7Z,10Z,13Z,16Z)); PA(20:4(8Z,11Z,14Z,17Z)/22:5(4Z,7Z,10Z,13Z,16Z)); PA(20:4(8Z,11Z,14Z,17Z)/22:5(4Z,7Z,10Z,13Z,19Z)-O(16,17)); PA(20:4(8Z,11Z,14Z,17Z)/22:5(7Z,10Z,13Z,16Z,19Z)); PA(20:4(8Z,11Z,14Z,17Z)/22:6(4Z,7Z,10Z,12E,16Z,19Z)-OH(14)); PA(20:4(8Z,11Z,14Z,17Z)/22:6(4Z,7Z,10Z,13E,15E,19Z)-OH(17)); PA(20:4(8Z,11Z,14Z,17Z)/22:6(4Z,7Z,10Z,13Z,16Z,19Z)); PA(20:4(8Z,11Z,14Z,17Z)/22:6(4Z,7Z,11E,13Z,15E,19Z)-2OH(10S,17)); PA(20:4(8Z,11Z,14Z,17Z)/22:6(4Z,8Z,10Z,13Z,16Z,19Z)-OH(7)); PA(20:4(8Z,11Z,14Z,17Z)/22:6(5Z,7Z,10Z,13Z,16Z,19Z)-OH(4)); PA(20:4(8Z,11Z,14Z,17Z)/22:6(5Z,8E,10Z,13Z,15E,19Z)-2OH(7S, 17S)); PA(20:4(8Z,11Z,14Z,17Z)/24:0); PA(20:4(8Z,11Z,14Z,17Z)/24:1(15Z)); PA(20:4(8Z,11Z,14Z,17Z)/5-iso PGF2VI); PA(20:4(8Z,11Z,14Z,17Z)/6 keto-PGF1alpha); PA(20:4(8Z,11Z,14Z,17Z)/LTE4); PA(20:4(8Z,11Z,14Z,17Z)/PGD1); PA(20:4(8Z,11Z,14Z,17Z)/PGD2); PA(20:4(8Z,11Z,14Z,17Z)/PGE1); PA(20:4(8Z,11Z,14Z,17Z)/PGE2); PA(20:4(8Z,11Z,14Z,17Z)/PGF1alpha); PA(20:4(8Z,11Z,14Z,17Z)/PGF2alpha); PA(20:4(8Z,11Z,14Z,17Z)/PGJ2); PA(20:4(8Z,11Z,14Z,17Z)/TXB2); PA(20:5(5Z,8Z,10E,14Z,17Z)-OH(12)/10:0); PA(20:5(5Z,8Z,10E,14Z,17Z)-OH(12)/12:0); PA(20:5(5Z,8Z,10E,14Z,17Z)-OH(12)/13:0); PA(20:5(5Z,8Z,10E,14Z,17Z)-OH(12)/14:0); PA(20:5(5Z,8Z,10E,14Z,17Z)-OH(12)/14:1(9Z)); PA(20:5(5Z,8Z,10E,14Z,17Z)-OH(12)/15:0); PA(20:5(5Z,8Z,10E,14Z,17Z)-OH(12)/16:0); PA(20:5(5Z,8Z,10E,14Z,17Z)-OH(12)/16:1(9Z)); PA(20:5(5Z,8Z,10E,14Z,17Z)-OH(12)/17:0); PA(20:5(5Z,8Z,10E,14Z,17Z)-OH(12)/18:0); PA(20:5(5Z,8Z,10E,14Z,17Z)-OH(12)/18:1(11Z)); PA(20:5(5Z,8Z,10E,14Z,17Z)-OH(12)/18:1(9Z)); PA(20:5(5Z,8Z,10E,14Z,17Z)-OH(12)/18:2(9Z,11Z)); PA(20:5(5Z,8Z,10E,14Z,17Z)-OH(12)/18:2(9Z,12Z)); PA(20:5(5Z,8Z,10E,14Z,17Z)-OH(12)/18:3(6Z,9Z,12Z)); PA(20:5(5Z,8Z,10E,14Z,17Z)-OH(12)/18:3(9Z,12Z,15Z)); PA(20:5(5Z,8Z,10E,14Z,17Z)-OH(12)/18:4(6Z,9Z,12Z,15Z)); PA(20:5(5Z,8Z,10E,14Z,17Z)-OH(12)/19:0); PA(20:5(5Z,8Z,10E,14Z,17Z)-OH(12)/19:2(10Z,13Z)); PA(20:5(5Z,8Z,10E,14Z,17Z)-OH(12)/20:0); PA(20:5(5Z,8Z,10E,14Z,17Z)-OH(12)/20:1(11Z)); PA(20:5(5Z,8Z,10E,14Z,17Z)-OH(12)/20:2(11Z,14Z)); PA(20:5(5Z,8Z,10E,14Z,17Z)-OH(12)/20:3(5Z,8Z,11Z)); PA(20:5(5Z,8Z,10E,14Z,17Z)-OH(12)/20:3(8Z,11Z,14Z)); PA(20:5(5Z,8Z,10E,14Z,17Z)-OH(12)/20:4(5Z,8Z,11Z,14Z)); PA(20:5(5Z,8Z,10E,14Z,17Z)-OH(12)/20:4(8Z,11Z,14Z,17Z)); PA(20:5(5Z,8Z,10E,14Z,17Z)-OH(12)/20:5(5Z,8Z,11Z,14Z,17Z)); PA(20:5(5Z,8Z,10E,14Z,17Z)-OH(12)/21:0); PA(20:5(5Z,8Z,10E,14Z,17Z)-OH(12)/22:0); PA(20:5(5Z,8Z,10E,14Z,17Z)-OH(12)/22:1(13Z)); PA(20:5(5Z,8Z,10E,14Z,17Z)-OH(12)/22:2(13Z,16Z)); PA(20:5(5Z,8Z,10E,14Z,17Z)-OH(12)/22:4(7Z,10Z,13Z,16Z)); PA(20:5(5Z,8Z,10E,14Z,17Z)-OH(12)/22:5(4Z,7Z,10Z,13Z,16Z)); PA(20:5(5Z,8Z,10E,14Z,17Z)-OH(12)/22:5(7Z,10Z,13Z,16Z,19Z)); PA(20:5(5Z,8Z,10E,14Z,17Z)-OH(12)/22:6(4Z,7Z,10Z,13Z,16Z,19Z)); PA(20:5(5Z,8Z,10E,14Z,17Z)-OH(12)/24:0); PA(20:5(5Z,8Z,10E,14Z,17Z)-OH(12)/24:1(15Z)); PA(20:5(5Z,8Z,10E,14Z,17Z)-OH(12)/2:0); PA(20:5(5Z,8Z,10E,14Z,17Z)-OH(12)/8:0); PA(20:5(5Z,8Z,10E,14Z,17Z)-OH(12)/a-13:0); PA(20:5(5Z,8Z,10E,14Z,17Z)-OH(12)/a-15:0); PA(20:5(5Z,8Z,10E,14Z,17Z)-OH(12)/a-17:0); PA(20:5(5Z,8Z,10E,14Z,17Z)-OH(12)/a-21:0); PA(20:5(5Z,8Z,10E,14Z,17Z)-OH(12)/a-25:0); PA(20:5(5Z,8Z,10E,14Z,17Z)-OH(12)/i-12:0); PA(20:5(5Z,8Z,10E,14Z,17Z)-OH(12)/i-13:0); PA(20:5(5Z,8Z,10E,14Z,17Z)-OH(12)/i-14:0); PA(20:5(5Z,8Z,10E,14Z,17Z)-OH(12)/i-15:0); PA(20:5(5Z,8Z,10E,14Z,17Z)-OH(12)/i-16:0); PA(20:5(5Z,8Z,10E,14Z,17Z)-OH(12)/i-17:0); PA(20:5(5Z,8Z,10E,14Z,17Z)-OH(12)/i-18:0); PA(20:5(5Z,8Z,10E,14Z,17Z)-OH(12)/i-19:0); PA(20:5(5Z,8Z,10E,14Z,17Z)-OH(12)/i-20:0); PA(20:5(5Z,8Z,10E,14Z,17Z)-OH(12)/i-21:0); PA(20:5(5Z,8Z,10E,14Z,17Z)-OH(12)/i-22:0); PA(20:5(5Z,8Z,10E,14Z,17Z)-OH(12)/i-24:0); PA(20:5(5Z,8Z,10E,14Z,17Z)-OH(12)/P-16:0); PA(20:5(5Z,8Z,11Z,14Z,16E)-OH(18)/10:0); PA(20:5(5Z,8Z,11Z,14Z,16E)-OH(18)/12:0); PA(20:5(5Z,8Z,11Z,14Z,16E)-OH(18)/13:0); PA(20:5(5Z,8Z,11Z,14Z,16E)-OH(18)/14:0); PA(20:5(5Z,8Z,11Z,14Z,16E)-OH(18)/14:1(9Z)); PA(20:5(5Z,8Z,11Z,14Z,16E)-OH(18)/15:0)